Exchange and demand reactions in Pantoea dispersa
Subsystem of Pantoea.dispersa_15_model (LanCong07/maize), a genome-scale metabolic model of Pantoea dispersa. It holds 5 reactions.

Boundary reactions, extracellular space, both ways: 2-Oxobutanoate; Cellobiose; Propanoyl phosphate; Quinate.
Boundary reactions, cytosol, leaves the system: 4-Hydroxy-benzyl alcohol.